One subsystem of BiGGr 562_58214, a genome-scale metabolic model of Escherichia coli (genome 562.58214): 18 reactions and 20 genes.
The model file names no subsystems; reactions are grouped by the subsystem or pathway that their identifiers have in BiGG, VMH, KEGG or MetaCyc, so a group may be only a fragment of its pathway.

1. L-threonine dehydrogenase, EC 1.1.1.103
   NAD(1-) + L-threonine zwitterion => L-2-amino-3-oxobutanoic acid + hydron + NADH(2-)  (cytosol)
   Genes: FOMECMBE_02985 or FOMECMBE_03011

2. glycine C-acetyltransferase, EC 2.3.1.29, 2.3.1.37
   acetyl-CoA(4-) + glycine <=> L-2-amino-3-oxobutanoic acid + coenzyme A(4-)  (cytosol)
   Genes: FOMECMBE_03618

3. (S)-alpha-hydroxyglutarate dehydrogenase, EC 1.1.1.272, 1.1.1.399, 1.1.1.
   (S)-2-hydroxyglutarate(2-) + NAD(1-) <=> 2-oxoglutarate(2-) + hydron + NADH(2-)  (cytosol)
   Genes: FOMECMBE_03740

4. (R)-alpha-hydroxyglutarate dehydrogenase
   NAD(1-) + (R)-2-hydroxyglutarate(2-) <=> 2-oxoglutarate(2-) + hydron + NADH(2-)  (cytosol)
   Genes: FOMECMBE_03740

5. L-serine dehydrogenase, EC 1.1.1.276
   NADP(3-) + L-serine <=> L-3-oxoalanine zwitterion + hydron + NADPH(4-)  (cytosol)
   Genes: FOMECMBE_00548

6. D-serine dehydrogenase
   NADP(3-) + D-serine <=> L-3-oxoalanine zwitterion + hydron + NADPH(4-)  (cytosol)
   Genes: FOMECMBE_00548

7. glycerate kinase, EC 2.7.1.165, 2.7.1.31
   ATP(4-) + D-glycerate => 2-phosphonato-D-glycerate(3-) + ADP(3-) + hydron  (cytosol)
   Genes: FOMECMBE_03484

8. phospho-L-serine phosphatase (periplasmic), EC 3.1.3.3
   H2O + O-phosphonato-L-serine(2-) => phosphate + L-serine  (periplasm)
   Genes: FOMECMBE_02520 or FOMECMBE_01746

9. sarcosine oxidase, EC 1.5.3.1
   H2O + dioxygen + sarcosine => formaldehyde + glycine + hydrogen peroxide  (cytosol)
   Genes: FOMECMBE_00966

10. glycine hydroxymethyltransferase, reversible, EC 2.1.2.1
   L-serine + (6S)-5,6,7,8-tetrahydrofolate(2-) <=> glycine + H2O + (6R)-5,10-methylenetetrahydrofolate(2-)  (cytosol)
   Genes: FOMECMBE_04092

11. 4-hydroxy-L-threonine aldolase
   4-hydroxy-L-threonine <=> (Z)-1,2-ethenediol + glycine  (cytosol)
   Genes: FOMECMBE_01206

12. N-methyltryptophan oxidase, EC 1.5.3.2
   3-(1H-indol-3-yl)-2-(methylamino)propanoic acid + H2O + dioxygen => formaldehyde + hydrogen peroxide + L-tryptophan zwitterion  (cytosol)
   Genes: FOMECMBE_00966

13. phosphoglycerate dehydrogenase, EC 1.1.1.95
   3-phosphonato-D-glycerate(3-) + NAD(1-) => 3-phosphonatooxypyruvate(3-) + hydron + NADH(2-)  (cytosol)
   Genes: FOMECMBE_03740

14. phosphoserine transaminase, EC 2.6.1.52
   3-phosphonatooxypyruvate(3-) + L-glutamate(1-) => 2-oxoglutarate(2-) + O-phosphonato-L-serine(2-)  (cytosol)
   Genes: FOMECMBE_01171

15. phosphoserine phosphatase (L-serine), EC 3.1.3.3
   H2O + O-phosphonato-L-serine(2-) => phosphate + L-serine  (cytosol)
   Genes: FOMECMBE_02206

16. L-serine deaminase, EC 4.3.1.15, 4.3.1.17, 4.3.1.19
   L-serine => ammonium + pyruvate  (cytosol)
   Genes: FOMECMBE_03493 or FOMECMBE_00305 or FOMECMBE_03871 or FOMECMBE_02876 or FOMECMBE_03488

17. D-serine deaminase, EC 4.3.1.18
   D-serine => ammonium + pyruvate  (cytosol)
   Genes: FOMECMBE_04271

18. S-2-hydroxyglutarate oxidase
   (S)-2-hydroxyglutarate(2-) + dioxygen => 2-oxoglutarate(2-) + hydrogen peroxide  (cytosol)
   Genes: FOMECMBE_04007

Genes: FOMECMBE_03493, FOMECMBE_00305, FOMECMBE_03871, FOMECMBE_02876, FOMECMBE_03488, FOMECMBE_02985, FOMECMBE_03011, FOMECMBE_04092, FOMECMBE_03618, FOMECMBE_03484, FOMECMBE_01171, FOMECMBE_02206, FOMECMBE_03740, FOMECMBE_02520, FOMECMBE_01746, FOMECMBE_00966, FOMECMBE_04271, FOMECMBE_00548, FOMECMBE_04007, FOMECMBE_01206

Subsystem: Glycine and Serine Metabolism